L-phenylalanine biosynthesis II in an organism or community that the file does not name
Subsystem of PC (cumbof/muODE), a genome-scale metabolic model of an organism or community that the file does not name. It holds 3 reactions and 2 genes.

1. Chorismate pyruvatemutase, EC 5.4.99.5
   Chorismate → Prephenate  (cytosol)
   Genes: CP102288_1_1415
   KEGG R01715; MetaNetX MNXR96708

2. L-arogenate:2-oxoglutarate aminotransferase, EC 2.6.1.1, 2.6.1.57, 2.6.1.27
   Oxaloacetate + Pretyrosine ⇌ L-Aspartate + Prephenate  (cytosol)
   Genes: CP102288_1_16
   KEGG R01731; MetaNetX MNXR107146

3. L-arogenate:2-oxoglutarate aminotransferase, EC 2.6.1.79
   2-Oxoglutarate + Pretyrosine ⇌ L-Glutamate + Prephenate  (cytosol)
   Genes: CP102288_1_16
   KEGG R07276; MetaNetX MNXR110959